Gut microbiome atlas model msp_0079: Methane metabolism
Organism: [Clostridium] sp. CAG:7 (metagenomic species pangenome msp_0079)
8 reactions.
The model file names no subsystems; reactions are grouped by the subsystem or pathway that their identifiers have in BiGG, VMH, KEGG or MetaCyc, so a group may be only a fragment of its pathway.

1. rxn03644, EC 5.-.-.-
   D-arabino-6-Phospho-hex-3-ulose <=> D-fructose-6-phosphate  (cytosol)

2. ATP:D-fructose-6-phosphate 1-phosphotransferase (rxn00545), EC 2.7.1.11
   ATP + D-fructose-6-phosphate => ADP + D-fructose-1,6-bisphosphate  (cytosol)

3. D-Fructose-1,6-bisphosphate 1-phosphohydrolase (rxn00549), EC 3.1.3.11
   H2O + D-fructose-1,6-bisphosphate => Phosphate + H+ + D-fructose-6-phosphate  (cytosol)

4. D-Fructose-1,6-bisphosphate D-glyceraldehyde-3-phosphate-lyase (rxn00786), EC 4.1.2.13
   D-fructose-1,6-bisphosphate <=> Glycerone-phosphate + Glyceraldehyde3-phosphate  (cytosol)

5. Hydrogen:(acceptor) oxidoreductase (rxn06299), EC 1.12.98.1
   Coenzyme F420 + H2 => Reduced coenzyme F420  (cytosol)

6. carbon-monoxide,water:ferredoxin oxidoreductase (rxn07189), EC 1.2.7.4
   H2O + CO + Oxidizedferredoxin <=> CO2 + 3 H+ + Reducedferredoxin  (cytosol)

7. rxn07849, EC 1.2.99.5
   H2O + Formylmethanofuran <=> Formate + Methanofuran  (cytosol)

8. Formate:NADP+ oxidoreductase (rxn00103), EC 1.2.1.43
   NADP + Formate => NADPH + CO2  (cytosol)